One subsystem of KBase model GCF_000511405.1, a genome-scale metabolic model of Paenibacillus larvae subsp. larvae DSM 25430: 16 reactions and 18 genes.
The model file names no subsystems; reactions are grouped by the subsystem or pathway that their identifiers have in BiGG, VMH, KEGG or MetaCyc, so a group may be only a fragment of its pathway.

reaction | equation | compartment | EC | gene rule | PMID
(2S,3S)-3-hydroxy-2-methylbutanoyl-CoA:NAD+ oxidoreductase | NAD + 2-methyl-3-hydroxy-butyryl-CoA ⇌ NADH + H+ + 2-Methylacetoacetyl-CoA | cytosol | 1.1.1.178, 1.1.1.35 | ERIC2_RS04785 and ERIC2_RS06775 and ERIC2_RS07400 and ERIC2_RS04780 | -
acetyl-CoA:propanoyl-CoA 2-C-acetyltransferase | Acetyl-CoA + Propionyl-CoA ⇌ CoA + 2-Methylacetoacetyl-CoA | cytosol | 2.3.1.16, 2.3.1.9 | ERIC2_RS04790 and ERIC2_RS07405 | -
2-methylpropanoyl-CoA:enzyme N6-(dihydrolipoyl)lysine S-(2-methylpropanoyl)transferase | Dihydrolipoamide + Isobutyryl-CoA ⇌ CoA + S-(2-Methylpropionyl)-dihydrolipoamide | cytosol | 2.3.1.168 | ERIC2_RS04715 and ERIC2_RS06030 | -
rxn07431 | Lipoamide + 2-Methyl-1-hydroxypropyl-TPP ⇌ TPP + S-(2-Methylpropionyl)-dihydrolipoamide | cytosol | 1.2.4.4 | ERIC2_RS04710 and ERIC2_RS06025 and ERIC2_RS06020 and ERIC2_RS04705 | -
rxn07434 | TPP + H+ + 3MOP → CO2 + 2-Methyl-1-hydroxybutyl-TPP | cytosol | 1.2.4.4 | ERIC2_RS04705 and ERIC2_RS04710 and ERIC2_RS06020 and ERIC2_RS06025 | -
rxn07435 | Lipoamide + 2-Methyl-1-hydroxybutyl-TPP ⇌ TPP + S-(2-Methylbutanoyl)-dihydrolipoamide-E | cytosol | 1.2.4.4 | ERIC2_RS04705 and ERIC2_RS04710 and ERIC2_RS06020 and ERIC2_RS06025 | -
rxn07433 | Lipoamide + 3-Methyl-1-hydroxybutyl-TPP ⇌ TPP + S-(3-Methylbutanoyl)-dihydrolipoamide-E | cytosol | 1.2.4.4 | ERIC2_RS04705 and ERIC2_RS04710 and ERIC2_RS06020 and ERIC2_RS06025 | -
rxn07430 | TPP + H+ + 3-Methyl-2-oxobutanoate → CO2 + 2-Methyl-1-hydroxypropyl-TPP | cytosol | 1.2.4.4 | ERIC2_RS04705 and ERIC2_RS06025 and ERIC2_RS06020 and ERIC2_RS04710 | -
rxn07432 | TPP + H+ + 4MOP → CO2 + 3-Methyl-1-hydroxybutyl-TPP | cytosol | 1.2.4.4 | ERIC2_RS04705 and ERIC2_RS06025 and ERIC2_RS06020 and ERIC2_RS04710 | -
3-methylbutanoyl-CoA:enzyme N6-(dihydrolipoyl)lysine S-(3-methylbutanoyl)transferase | Dihydrolipoamide + Isovaleryl-CoA ⇌ CoA + S-(3-Methylbutanoyl)-dihydrolipoamide-E | cytosol | 2.3.1.168 | ERIC2_RS04715 and ERIC2_RS06030 | -
(S)-2-methylbutanoyl-CoA:enzyme N6-(dihydrolipoyl)lysine S-(2-methylbutanoyl)transferase | Dihydrolipoamide + 2-Methylbutyryl-CoA ⇌ CoA + S-(2-Methylbutanoyl)-dihydrolipoamide-E | cytosol | 2.3.1.168 | ERIC2_RS04715 and ERIC2_RS06030 | -
L-Isoleucine:2-oxoglutarate aminotransferase | 2-Oxoglutarate + L-Isoleucine ⇌ L-Glutamate + 3MOP | cytosol | 2.6.1.42 | ERIC2_RS08565 and ERIC2_RS13445 and ERIC2_RS18870 | -
L-Valine:2-oxoglutarate aminotransferase | 2-Oxoglutarate + L-Valine ⇌ L-Glutamate + 3-Methyl-2-oxobutanoate | cytosol | 2.6.1.42, 2.6.1.6 | ERIC2_RS08565 and ERIC2_RS13445 and ERIC2_RS18870 | -
L-Leucine:2-oxoglutarate aminotransferase | 2-Oxoglutarate + L-Leucine ⇌ L-Glutamate + 4MOP | cytosol | 2.6.1.42, 2.6.1.6, 2.6.1.67 | ERIC2_RS18870 and ERIC2_RS13445 and ERIC2_RS08565 | -
(S)-3-Hydroxyisobutyryl-CoA hydro-lyase | H2O + Methacrylyl-CoA ⇌ (S)-3-Hydroxyisobutyryl-CoA | cytosol | 4.2.1.17 | ERIC2_RS04760 and ERIC2_RS04775 and ERIC2_RS04770 | -
(2S,3S)-3-Hydroxy-2-methylbutanoyl-CoA hydro-liase | 2-methyl-3-hydroxy-butyryl-CoA ⇌ H2O + Tiglyl-CoA | cytosol | 4.2.1.17 | (ERIC2_RS04760 and ERIC2_RS04775 and ERIC2_RS04770) or ERIC2_RS07400 | -

Subsystem: Valine, leucine and isoleucine degradation